A KEGG organism pathway
Organism: Geobacillus sp. Y412MC61 (Prokaryotes > Bacteria > Bacilli > Geobacillus)
Projected from a reference pathway through KEGG orthologs, so not all of it need apply to this organism.

Reaction sequence 1
Step 1: Phosphoenolpyruvate + D-Erythrose 4-phosphate => 2-Dehydro-3-deoxy-D-arabino-heptonate 7-phosphate. Phosphoenolpyruvate + D-Erythrose 4-phosphate + H2O <=> 2-Dehydro-3-deoxy-D-arabino-heptonate 7-phosphate + Orthophosphate (R01826, EC 2.5.1.54). Catalysed by 3-deoxy-7-phosphoheptulonate synthase / chorismate mutase: GYMC61_0697.
Step 2: 2-Dehydro-3-deoxy-D-arabino-heptonate 7-phosphate => 3-Dehydroquinate. 2-Dehydro-3-deoxy-D-arabino-heptonate 7-phosphate <=> 3-Dehydroquinate + Orthophosphate (R03083, EC 4.2.3.4). Catalysed by 3-dehydroquinate synthase: GYMC61_0474.
Step 3: 3-Dehydroquinate <=> 3-Dehydroshikimate. 3-Dehydroquinate <=> 3-Dehydroshikimate + H2O (R03084, EC 4.2.1.10). Catalysed by 3-dehydroquinate dehydratase I: GYMC61_2881.
Step 4: 3-Dehydroshikimate <=> Shikimate. Shikimate + NADP+ <=> 3-Dehydroshikimate + NADPH + H+ (R02413, EC 1.1.1.25). Catalysed by shikimate dehydrogenase: GYMC61_0993.
Step 5: Shikimate => Shikimate 3-phosphate. ATP + Shikimate <=> ADP + Shikimate 3-phosphate (R02412, EC 2.7.1.71). Catalysed by shikimate kinase: GYMC61_2880.
Step 6: Shikimate 3-phosphate <=> 5-O-(1-Carboxyvinyl)-3-phosphoshikimate. Phosphoenolpyruvate + Shikimate 3-phosphate <=> Orthophosphate + 5-O-(1-Carboxyvinyl)-3-phosphoshikimate (R03460, EC 2.5.1.19). Catalysed by 3-phosphoshikimate 1-carboxyvinyltransferase: GYMC61_0484.
Step 7: 5-O-(1-Carboxyvinyl)-3-phosphoshikimate => Chorismate. 5-O-(1-Carboxyvinyl)-3-phosphoshikimate <=> Chorismate + Orthophosphate (R01714, EC 4.2.3.5). Catalysed by chorismate synthase: GYMC61_0473.

Reaction sequence 2
Step 1: Chorismate => Anthranilate. Chorismate + Ammonia <=> Anthranilate + Pyruvate + H2O (R00985, EC 4.1.3.27). Catalysed by anthranilate synthase component I: GYMC61_0476. Alternatively: Chorismate + L-Glutamine <=> Anthranilate + Pyruvate + L-Glutamate (R00986, EC 4.1.3.27). Catalysed by anthranilate synthase component I: GYMC61_0476.
Step 2: Anthranilate <=> N-(5-Phospho-D-ribosyl)anthranilate. N-(5-Phospho-D-ribosyl)anthranilate + Diphosphate <=> Anthranilate + 5-Phospho-alpha-D-ribose 1-diphosphate (R01073, EC 2.4.2.18). Catalysed by anthranilate phosphoribosyltransferase: GYMC61_0477.
Step 3: N-(5-Phospho-D-ribosyl)anthranilate <=> 1-(2-Carboxyphenylamino)-1-deoxy-D-ribulose 5-phosphate (R03509, EC 5.3.1.24). Catalysed by phosphoribosylanthranilate isomerase: GYMC61_0479.
Step 4: 1-(2-Carboxyphenylamino)-1-deoxy-D-ribulose 5-phosphate <=> Indoleglycerol phosphate. 1-(2-Carboxyphenylamino)-1-deoxy-D-ribulose 5-phosphate <=> Indoleglycerol phosphate + CO2 + H2O (R03508, EC 4.1.1.48). Catalysed by indole-3-glycerol phosphate synthase: GYMC61_0478.
Step 5: Indoleglycerol phosphate <=> L-Tryptophan. L-Serine + Indoleglycerol phosphate <=> L-Tryptophan + D-Glyceraldehyde 3-phosphate + H2O (R02722, EC 4.2.1.20). Catalysed by tryptophan synthase alpha chain: GYMC61_0481; tryptophan synthase beta chain: GYMC61_0480, GYMC61_2939.

Reaction sequence 3
Step 1: Chorismate <=> Prephenate (R01715, EC 5.4.99.5). Catalysed by chorismate mutase: GYMC61_0475; chorismate mutase: GYMC61_0913; 3-deoxy-7-phosphoheptulonate synthase / chorismate mutase: GYMC61_0697.
Step 2: Prephenate => Phenylpyruvate. Prephenate <=> Phenylpyruvate + H2O + CO2 (R01373, EC 4.2.1.51). Catalysed by prephenate dehydratase: GYMC61_0914.
Step 3: Phenylpyruvate <=> L-Phenylalanine. L-Phenylalanine + 2-Oxoglutarate <=> Phenylpyruvate + L-Glutamate (R00694, EC 2.6.1.1, 2.6.1.9). Catalysed by aspartate aminotransferase: GYMC61_0507; histidinol-phosphate aminotransferase: GYMC61_0482.

Reaction sequence 4
Step 1: Chorismate <=> Prephenate. Reaction R01715 (GYMC61_0475, GYMC61_0913, GYMC61_0697), as in step 1 of reaction sequence 3.
Step 2: Prephenate <=> 3-(4-Hydroxyphenyl)pyruvate. Prephenate + NAD+ <=> 3-(4-Hydroxyphenyl)pyruvate + CO2 + NADH + H+ (R01728, EC 1.3.1.12). Catalysed by prephenate dehydrogenase: GYMC61_0483.
Step 3: 3-(4-Hydroxyphenyl)pyruvate <=> L-Tyrosine. L-Tyrosine + 2-Oxoglutarate <=> 3-(4-Hydroxyphenyl)pyruvate + L-Glutamate (R00734, EC 2.6.1.1, 2.6.1.9). Catalysed by aspartate aminotransferase: GYMC61_0507; histidinol-phosphate aminotransferase: GYMC61_0482.

Further reactions
* L-Arogenate => L-Phenylalanine. L-Arogenate <=> L-Phenylalanine + H2O + CO2 (R00691, EC 4.2.1.51). Catalysed by prephenate dehydratase: GYMC61_0914.
* Indoleglycerol phosphate <=> Indole. Indoleglycerol phosphate <=> Indole + D-Glyceraldehyde 3-phosphate (R02340, EC 4.2.1.20). Catalysed by tryptophan synthase alpha chain: GYMC61_0481; tryptophan synthase beta chain: GYMC61_0480, GYMC61_2939.
* Indole => L-Tryptophan. L-Serine + Indole <=> L-Tryptophan + H2O (R00674, EC 4.2.1.20). Catalysed by tryptophan synthase alpha chain: GYMC61_0481; tryptophan synthase beta chain: GYMC61_0480, GYMC61_2939.
* L-Phenylalanine <=> Phenylpyruvate. L-Phenylalanine + H2O + NAD+ <=> Phenylpyruvate + Ammonia + NADH + H+ (R00688, EC 1.4.1.20). Catalysed by phenylalanine dehydrogenase: GYMC61_2857.
* L-Phenylalanine => Phenylpyruvate. L-Phenylalanine + H2O + Oxygen <=> Phenylpyruvate + Ammonia + Hydrogen peroxide (R00689, EC 1.4.3.2). Catalysed by L-amino-acid oxidase: GYMC61_1150.
* L-Tyrosine => 3-(4-Hydroxyphenyl)pyruvate. L-Tyrosine + H2O + Oxygen <=> 3-(4-Hydroxyphenyl)pyruvate + Ammonia + Hydrogen peroxide (R00729, EC 1.4.3.2). Catalysed by L-amino-acid oxidase: GYMC61_1150.
* 3-(4-Hydroxyphenyl)pyruvate <=> L-Tyrosine. L-Tyrosine + H2O + NAD+ <=> 3-(4-Hydroxyphenyl)pyruvate + Ammonia + NADH + H+ (R09830, EC 1.4.1.20). Catalysed by phenylalanine dehydrogenase: GYMC61_2857.

This pathway is Phenylalanine, tyrosine and tryptophan biosynthesis - Geobacillus sp. Y412MC61.
KEGG pathway gyc00400
Class: Metabolism > Amino acid metabolism

Modules complete in this genome
* Shikimate pathway, phosphoenolpyruvate + erythrose-4P => chorismate (M00022)
